Path2Models BMID000000141904: Retinol metabolism
Organism: Ketogulonicigenium vulgare (strain Y25)
3 reactions and 3 genes.
The model assigns no subsystems; reactions are grouped by the KEGG pathway of their KEGG reaction, so a group may be only a fragment of its pathway. Arrows are two-way because the pipeline did not curate directions.

- H(+) + NADH(2-) + retinal <=> all-trans-retinol + NAD(+) in the intracellular. retinol:NAD+ oxidoreductase (EC 1.1.1.1, 1.1.1.105), encoded by EIO_0283.
- H(+) + retinal + NADPH <=> all-trans-retinol + NADP(+) in the intracellular. retinol: NADP+ oxidoreductase (EC 1.1.1.-, 1.1.1.105, 1.1.1.300), encoded by EIO_0283.
- H2O + all-trans-retinyl palmitate <=> H(+) + palmitate + all-trans-retinol in the intracellular. retinyl-palmitate palmitohydrolase (EC 3.1.1.-, 3.1.1.1, 3.1.1.13, 3.1.1.21, 3.1.1.3, 3.1.1.64), encoded by MetaCyc_GHQW_3356_MONOMER or MetaCyc_GHQW_1654_MONOMER.

Genes: EIO_0283, MetaCyc_GHQW_3356_MONOMER, MetaCyc_GHQW_1654_MONOMER